Pathway: Lysine biosynthesis - Klebsiella pneumoniae Kp52.145
KEGG pathway kpnk00300
Organism: Klebsiella pneumoniae Kp52.145 (Prokaryotes > Bacteria > Enterobacteria > Klebsiella)
The steps and any description are KEGG's general ones. This genome's genes are matched to them by orthology.
Class: Metabolism > Amino acid metabolism

Lysine biosynthesis, succinyl-DAP pathway, aspartate => lysine (module M00016, complete in this genome)
1) L-Aspartate => 4-Phospho-L-aspartate. ATP + L-Aspartate <=> ADP + 4-Phospho-L-aspartate (R00480, EC 2.7.2.4). Catalysed by aspartate kinase: lysC (BN49_5021); bifunctional aspartokinase / homoserine dehydrogenase 1: thrA (BN49_4338); bifunctional aspartokinase / homoserine dehydrogenase 2: metL (BN49_4623).
2) 4-Phospho-L-aspartate => L-Aspartate 4-semialdehyde. L-Aspartate 4-semialdehyde + Orthophosphate + NADP+ <=> 4-Phospho-L-aspartate + NADPH + H+ (R02291, EC 1.2.1.11). Catalysed by aspartate-semialdehyde dehydrogenase: asd2 (BN49_2862), asd (BN49_0317).
3) L-Aspartate 4-semialdehyde => (2S,4S)-4-Hydroxy-2,3,4,5-tetrahydrodipicolinate. L-Aspartate 4-semialdehyde + Pyruvate <=> (2S,4S)-4-Hydroxy-2,3,4,5-tetrahydrodipicolinate + H2O (R10147, EC 4.3.3.7). Catalysed by 4-hydroxy-tetrahydrodipicolinate synthase: unnamed protein product (BN49_3514), unnamed protein product (BN49_2731), dapA (BN49_4023).
4) (2S,4S)-4-Hydroxy-2,3,4,5-tetrahydrodipicolinate => 2,3,4,5-Tetrahydrodipicolinate. 2,3,4,5-Tetrahydrodipicolinate + NAD+ + H2O <=> (2S,4S)-4-Hydroxy-2,3,4,5-tetrahydrodipicolinate + NADH + H+ (R04198, EC 1.17.1.8). Catalysed by 4-hydroxy-tetrahydrodipicolinate reductase: dapB (BN49_4301). Alternatively: 2,3,4,5-Tetrahydrodipicolinate + NADP+ + H2O <=> (2S,4S)-4-Hydroxy-2,3,4,5-tetrahydrodipicolinate + NADPH + H+ (R04199, EC 1.17.1.8). Catalysed by 4-hydroxy-tetrahydrodipicolinate reductase: dapB.
5) 2,3,4,5-Tetrahydrodipicolinate => N-Succinyl-2-L-amino-6-oxoheptanedioate. Succinyl-CoA + 2,3,4,5-Tetrahydrodipicolinate + H2O <=> CoA + N-Succinyl-2-L-amino-6-oxoheptanedioate (R04365, EC 2.3.1.117). Catalysed by 2,3,4,5-tetrahydropyridine-2,6-dicarboxylate N-succinyltransferase: dapD (BN49_4158).
6) N-Succinyl-2-L-amino-6-oxoheptanedioate <=> N-Succinyl-LL-2,6-diaminoheptanedioate. N-Succinyl-LL-2,6-diaminoheptanedioate + 2-Oxoglutarate <=> N-Succinyl-2-L-amino-6-oxoheptanedioate + L-Glutamate (R04475, EC 2.6.1.17). Catalysed by acetylornithine/N-succinyldiaminopimelate aminotransferase: unnamed protein product (BN49_0372).
7) N-Succinyl-LL-2,6-diaminoheptanedioate => LL-2,6-Diaminoheptanedioate. N-Succinyl-LL-2,6-diaminoheptanedioate + H2O <=> Succinate + LL-2,6-Diaminoheptanedioate (R02734, EC 3.5.1.18). Catalysed by succinyl-diaminopimelate desuccinylase: unnamed protein product (BN49_2829), dapE (BN49_4016).
8) LL-2,6-Diaminoheptanedioate <=> meso-2,6-Diaminoheptanedioate (R02735, EC 5.1.1.7). Catalysed by diaminopimelate epimerase: dapF (BN49_4555).
9) meso-2,6-Diaminoheptanedioate => L-Lysine. meso-2,6-Diaminoheptanedioate <=> L-Lysine + CO2 (R00451, EC 4.1.1.20). Catalysed by diaminopimelate decarboxylase: lysA (BN49_0856).

Further reactions
2-Oxoadipate <=> L-2-Aminoadipate. L-2-Aminoadipate + 2-Oxoglutarate <=> 2-Oxoadipate + L-Glutamate (R01939, EC 2.6.1.39). Catalysed by 2-aminoadipate transaminase: unnamed protein product (BN49_0689).
meso-2,6-Diaminoheptanedioate => UDP-N-acetylmuramoyl-L-alanyl-gamma-D-glutamyl-meso-2,6-diaminopimelate. ATP + UDP-N-acetylmuramoyl-L-alanyl-D-glutamate + meso-2,6-Diaminoheptanedioate <=> ADP + Orthophosphate + UDP-N-acetylmuramoyl-L-alanyl-gamma-D-glutamyl-meso-2,6-diaminopimelate (R02788, EC 6.3.2.13). Catalysed by UDP-N-acetylmuramoyl-L-alanyl-D-glutamate--2,6-diaminopimelate ligase: murE (BN49_4251).
UDP-N-acetylmuramoyl-L-alanyl-gamma-D-glutamyl-meso-2,6-diaminopimelate => UDP-N-acetylmuramoyl-L-alanyl-D-glutamyl-6-carboxy-L-lysyl-D-alanyl-D-alanine. ATP + UDP-N-acetylmuramoyl-L-alanyl-gamma-D-glutamyl-meso-2,6-diaminopimelate + D-Alanyl-D-alanine <=> ADP + Orthophosphate + UDP-N-acetylmuramoyl-L-alanyl-D-glutamyl-6-carboxy-L-lysyl-D-alanyl-D-alanine (R04617, EC 6.3.2.10). Catalysed by UDP-N-acetylmuramoyl-tripeptide--D-alanyl-D-alanine ligase: murF (BN49_4250).
L-Homoserine <=> L-Aspartate 4-semialdehyde. L-Homoserine + NAD+ <=> L-Aspartate 4-semialdehyde + NADH + H+ (R01773, EC 1.1.1.3). Catalysed by bifunctional aspartokinase / homoserine dehydrogenase 1: thrA; bifunctional aspartokinase / homoserine dehydrogenase 2: metL.
L-Homoserine <=> L-Aspartate 4-semialdehyde. L-Homoserine + NADP+ <=> L-Aspartate 4-semialdehyde + NADPH + H+ (R01775, EC 1.1.1.3). Catalysed by bifunctional aspartokinase / homoserine dehydrogenase 1: thrA; bifunctional aspartokinase / homoserine dehydrogenase 2: metL.

Modules complete in this genome
Lysine biosynthesis, succinyl-DAP pathway, aspartate => lysine (M00016)
